iJL197 (jclachance/iJL208): Alternate Carbon Metabolism
Organism: an organism or community that the file does not name
11 reactions and 13 genes.

1. Beta-fructofuranosidase (BFFS), EC 3.2.1.26
   H2O + Sucrose 6-phosphate → D-Fructose + D-Glucose 6-phosphate  (cytosol)
   Genes: Mfl515 or Mfl526

2. hexokinase (D-fructose:ATP) (HEX7), EC 2.7.1.1, 2.7.1.4
   ATP + D-Fructose → ADP + D-Fructose 6-phosphate + H+  (cytosol)
   Genes: Mfl514

3. CHTDNAe
   Chitin monomer C8H13NO5 + 3 H2O ⇌ 3 Acetate + Chitosan C6H11NO4 + 3 H+  (extracellular space)
   Genes: Mfl558

4. CHTONASEe
   Chitosan C6H11NO4 + 2 H2O ⇌ 3 D-Glucosamine  (extracellular space)
   Genes: Mfl347 or Mfl446

5. Putative dihydropteridine reductase, bounds at 0 (DHPTDNR), EC 1.5.1.34
   6,7-Dihydropteridine + 3 H+ + NADPH → NADP+ + 5,6,7,8-tetrahydropteridine  (cytosol)
   Genes: Mfl289 Closed in the default model.

6. Glucosamine-6-phosphate deaminase (G6PDA), EC 3.5.99.6
   D-Glucosamine 6-phosphate + H2O → D-Fructose 6-phosphate + Ammonium  (cytosol)
   Genes: Mfl031

7. Phosphopentomutase 2 (deoxyribose) (PPM2), EC 5.4.2.7
   2-Deoxy-D-ribose 1-phosphate ⇌ 2-Deoxy-D-ribose 5-phosphate  (cytosol)
   Genes: Mfl120

8. deoxyribose-phosphate aldolase (DRPA), EC 4.1.2.4
   2-Deoxy-D-ribose 5-phosphate → Acetaldehyde + Glyceraldehyde 3-phosphate  (cytosol)
   Genes: Mfl121 or Mfl639

9. ribokinase (RBK), EC 2.7.1.15
   ATP + D-Ribose → ADP + H+ + alpha-D-Ribose 5-phosphate  (cytosol)
   Genes: rbsK [Mfl642]

10. Phosphopentomutase (PPM), EC 5.4.2, 5.4.2.2, 5.4.2.7
   alpha-D-Ribose 5-phosphate ⇌ alpha-D-Ribose 1-phosphate  (cytosol)
   Genes: Mfl120

11. trehalose-6-phosphate hydrolase (TRE6PH), EC 3.2.1.122, 3.2.1.93
   H2O + alpha,alpha'-Trehalose 6-phosphate → D-Glucose 6-phosphate + D-Glucose  (cytosol)
   Genes: Mfl499

Genes: Mfl515, Mfl526, Mfl558, Mfl347, Mfl446, Mfl289, Mfl121, Mfl639, Mfl031, Mfl514, Mfl120, rbsK, Mfl499